Transport, Outer Membrane Porin in an organism or community that the file does not name
Subsystem of SRR9205748.asm1 (Gibbons-Lab/2021_microbiome_course_data), a genome-scale metabolic model of an organism or community that the file does not name. It holds 84 reactions and 5 genes.
The model file names no subsystems; reactions are grouped by the subsystem or pathway that their identifiers have in BiGG, VMH, KEGG or MetaCyc, so a group may be only a fragment of its pathway.

reaction | equation | compartment | EC | gene rule | PMID
3AMP transport via diffusion (extracellular to periplasm) | 3 AMP [extracellular space] <-> 3 AMP [periplasm] | several | - | - | -
3CMP transport via diffusion (extracellular to periplasm) | 3 CMP [extracellular space] <-> 3 CMP [periplasm] | several | - | - | -
LalaDgluMdap (tripeptide) transport via diffusion (extracellular to periplasm) | L-alanine-D-glutamate-meso-2,6-diaminoheptanedioate [extracellular space] <-> L-alanine-D-glutamate-meso-2,6-diaminoheptanedioate [periplasm] | several | - | - | -
N-Acetyl-D-glucosamine transport via diffusion (extracellular to periplasm) | N-Acetyl-D-glucosamine [extracellular space] <-> N-Acetyl-D-glucosamine [periplasm] | several | - | - | -
Adenine transport via diffusion (extracellular to periplasm) | Adenine [extracellular space] <-> Adenine [periplasm] | several | - | - | -
AEP transport via diffusion extracellular to periplasm | 2-Aminoethylphosphonate [extracellular space] <-> 2-Aminoethylphosphonate [periplasm] | several | - | - | -
L-alanine transport via diffusion (extracellular to periplasm) | L-Alanine [extracellular space] <-> L-Alanine [periplasm] | several | - | - | -
L-arginine transport via diffusion (extracellular to periplasm) | L-Arginine [extracellular space] <-> L-Arginine [periplasm] | several | - | - | -
L-asparagine transport via diffusion (extracellular to periplasm) | L-Asparagine [extracellular space] <-> L-Asparagine [periplasm] | several | - | - | -
Butyrate transport via diffusion (extracellular to periplasm) | Butyrate (n-C4:0) [extracellular space] <-> Butyrate (n-C4:0) [periplasm] | several | - | - | -
Cadmium (Cd+2) transport via diffusion (extracellular to periplasm) | Cadmium [extracellular space] <-> Cadmium [periplasm] | several | - | - | -
Choline transport via diffusion (extracellular to periplasm) | Choline [extracellular space] <-> Choline [periplasm] | several | - | - | -
Cellobiose transport transport via diffusion extracellular to periplasm | Cellobiose [extracellular space] <-> Cellobiose [periplasm] | several | - | - | -
Chloramphenicol transport via diffusion (extracellular to periplasm) | Chloramphenicol [extracellular space] <-> Chloramphenicol [periplasm] | several | - | - | -
CO2 transport via diffusion (extracellular to periplasm) | CO2 [extracellular space] <-> CO2 [periplasm] | several | - | none (spontaneous) | -
L-carnitine transport via diffusion (extracellular to periplasm) | L-Carnitine [extracellular space] <-> L-Carnitine [periplasm] | several | - | - | -
Cyanide transport via diffusion (extracellular to periplasm) | Hydrogen cyanide [extracellular space] <-> Hydrogen cyanide [periplasm] | several | - | - | -
DAMP transport via diffusion (extracellular to periplasm) | DAMP [extracellular space] <-> DAMP [periplasm] | several | - | - | -
1,5-Diaminopentane transport via diffusion (extracellular to periplasm) | 1,5-Diaminopentane [extracellular space] <-> 1,5-Diaminopentane [periplasm] | several | - | - | -
Decanoate transport via diffusion (extracellular to periplasm) | Decanoate (n-C10:0) [extracellular space] <-> Decanoate (n-C10:0) [periplasm] | several | - | - | -
DCMP transport via diffusion (extracellular to periplasm) | DCMP [extracellular space] <-> DCMP [periplasm] | several | - | - | -
DGMP transport via diffusion (extracellular to periplasm) | DGMP [extracellular space] <-> DGMP [periplasm] | several | - | - | -
DIMP transport via diffusion (extracellular to periplasm) | DIMP C10H12N4O7P [extracellular space] <-> DIMP C10H12N4O7P [periplasm] | several | - | - | -
Doxorubicin transport via diffusion (extracellular to periplasm) | Doxorubicin [extracellular space] <-> Doxorubicin [periplasm] | several | - | - | -
Deoxyribose transport via diffusion extracellular to periplasm | Deoxyribose [extracellular space] <-> Deoxyribose [periplasm] | several | - | - | -
DTMP transport via diffusion (extracellular to periplasm) | DTMP [extracellular space] <-> DTMP [periplasm] | several | - | - | -
DUMP transport via diffusion (extracellular to periplasm) | DUMP [extracellular space] <-> DUMP [periplasm] | several | - | - | -
D-lactate transport via diffusion (extracellular to periplasm) | D-Lactate [extracellular space] <-> D-Lactate [periplasm] | several | - | - | -
Iron (II) transport via diffusion (extracellular to periplasm) | Fe2+ [extracellular space] <-> Fe2+ [periplasm] | several | - | k141_110_149 | -
D-fructose transport via diffusion (extracellular to periplasm) | D-Fructose [extracellular space] <-> D-Fructose [periplasm] | several | - | - | -
L-fucose transport via diffusion (extracellular to periplasm) | L-Fucose [extracellular space] <-> L-Fucose [periplasm] | several | - | - | -
Fusidic acid transport via diffusion (extracellular to periplasm) | Fusidic acid [extracellular space] <-> Fusidic acid [periplasm] | several | - | - | -
Beta D-galactose transport via diffusion (extracellular to periplasm) | Beta D-Galactose [extracellular space] <-> Beta D-Galactose [periplasm] | several | - | - | -
D-galactarte transport via diffusion (extracellular to periplasm) | D-Galactarate [extracellular space] <-> D-Galactarate [periplasm] | several | - | - | -
L-glutamine transport via diffusion (extracellular to periplasm) | L-Glutamine [extracellular space] <-> L-Glutamine [periplasm] | several | - | - | -
L-glutamate transport via diffusion (extracellular to periplasm) | L-Glutamate [extracellular space] <-> L-Glutamate [periplasm] | several | - | - | -
Glycine betaine transport via diffusion (extracellular to periplasm) | Glycine betaine [extracellular space] <-> Glycine betaine [periplasm] | several | - | - | -
Glycerol-3-phosphate transport via diffusion (extracellular to periplasm) | Glycerol 3-phosphate [extracellular space] <-> Glycerol 3-phosphate [periplasm] | several | - | - | -
Glycolate transport via diffusion (extracellular to periplasm) | Glycolate [extracellular space] <-> Glycolate [periplasm] | several | - | - | -
Hydrogen peroxide transport via diffusion (external) | Hydrogen peroxide [extracellular space] <-> Hydrogen peroxide [periplasm] | several | - | none (spontaneous) | -
H2O transport via diffusion (extracellular to periplasm) | H2O [extracellular space] <-> H2O [periplasm] | several | - | none (spontaneous) | -
H2s transport via diffusion (extracellular to periplasm) | Hydrogen sulfide [extracellular space] <-> Hydrogen sulfide [periplasm] | several | - | - | -
Hydrogen transport via diffusion (extracellular to periplasm) | Hydrogen [extracellular space] <-> Hydrogen [periplasm] | several | - | k141_90_33 and k141_90_35 | -
L-histidine transport via diffusion (extracellular to periplasm) | L-Histidine [extracellular space] <-> L-Histidine [periplasm] | several | - | - | -
Hexanoate transport via diffusion (extracellular to periplasm) | Hexanoate (n-C6:0) [extracellular space] <-> Hexanoate (n-C6:0) [periplasm] | several | - | - | -
L-isoleucine transport via diffusion (extracellular to periplasm) | L-Isoleucine [extracellular space] <-> L-Isoleucine [periplasm] | several | - | - | -
Indole transport via diffusion (extracellular to periplasm) | Indole [extracellular space] <-> Indole [periplasm] | several | - | - | -
L-alanyl-D-glutamate transport via diffusion (extracellular to periplasm) | L-alanine-D-glutamate [extracellular space] <-> L-alanine-D-glutamate [periplasm] | several | - | - | -
L-alanyl-L-glutamate transport via diffusion (extracellular to periplasm) | L-alanine-L-glutamate [extracellular space] <-> L-alanine-L-glutamate [periplasm] | several | - | - | -
L-leucine transport via diffusion (extracellular to periplasm) | L-Leucine [extracellular space] <-> L-Leucine [periplasm] | several | - | - | -
L-Lyxose transport via diffusion (extracellular to periplasm) | L-Lyxose [extracellular space] <-> L-Lyxose [periplasm] | several | - | - | -
L-lactate transport via diffusion (extracellular to periplasm) | L-Lactate [extracellular space] <-> L-Lactate [periplasm] | several | - | - | -
D-mannose transport via diffusion (extracellular to periplasm) | D-Mannose [extracellular space] <-> D-Mannose [periplasm] | several | - | - | -
Methanol transport via diffusion (extracellular to periplasm) | Methanol [extracellular space] <-> Methanol [periplasm] | several | - | none (spontaneous) | -
L-methionine transport via diffusion (extracellular to periplasm) | L-Methionine [extracellular space] <-> L-Methionine [periplasm] | several | - | - | -
Magnesium (Mg+2) transport via diffusion (extracellular to periplasm) | Magnesium [extracellular space] <-> Magnesium [periplasm] | several | - | k141_52_20 | -
Ammonia transport via diffusion (extracellular to periplasm) | Ammonium [extracellular space] <-> Ammonium [periplasm] | several | - | none (spontaneous) | -
Nitrite transport via diffusion (extracellular to periplasm) | Nitrite [extracellular space] <-> Nitrite [periplasm] | several | - | - | -
Nitrate transport via diffusion (extracellular to periplasm) | Nitrate [extracellular space] <-> Nitrate [periplasm] | several | - | - | -
Oxygen transport via diffusion (extracellular to periplasm) | O2 [extracellular space] <-> O2 [periplasm] | several | - | none (spontaneous) | -
Octanoate transport via diffusion (extracellular to periplasm) | Octanoate (n-C8:0) [extracellular space] <-> Octanoate (n-C8:0) [periplasm] | several | - | - | -
Phenethylacetaldehyde transport via diffusion (extracellular to periplasm) | Phenylacetaldehyde [extracellular space] <-> Phenylacetaldehyde [periplasm] | several | - | - | -
Phenethylamine transport via diffusion (extracellular to periplasm) | Phenethylamine [extracellular space] <-> Phenethylamine [periplasm] | several | - | - | -
L-Prolinylglycine transport via diffusion (extracellular to periplasm) | L-Prolinylglycine [extracellular space] <-> L-Prolinylglycine [periplasm] | several | - | - | -
L-proline transport via diffusion (extracellular to periplasm) | L-Proline [extracellular space] <-> L-Proline [periplasm] | several | - | - | -
Ribose transport via diffusion (extracellular to periplasm) | D-Ribose [extracellular space] <-> D-Ribose [periplasm] | several | - | - | -
L-rhamnose transport via diffusion (extracellular to periplasm) | L-Rhamnose [extracellular space] <-> L-Rhamnose [periplasm] | several | - | - | -
Selenate transport via diffusion (extracellular to periplasm) | Selenate [extracellular space] <-> Selenate [periplasm] | several | - | - | -
L-serine transport via diffusion (extracellular to periplasm) | L-Serine [extracellular space] <-> L-Serine [periplasm] | several | - | - | -
Selenite transport via diffusion (extracellular to periplasm) | Selenite [extracellular space] <-> Selenite [periplasm] | several | - | - | -
Sulfite transport via diffusion (extracellular to periplasm) | Sulfite [extracellular space] <-> Sulfite [periplasm] | several | - | - | -
Sulfate transport via diffusion (extracellular to periplasm) | Sulfate [extracellular space] <-> Sulfate [periplasm] | several | - | k141_53_110 | -
Sucrose transport transport via diffusion (extracellular to periplasm) | Sucrose [extracellular space] <-> Sucrose [periplasm] | several | - | - | -
Thiocyanate transport via diffusion (extracellular to periplasm) | Thiocyanate [extracellular space] <-> Thiocyanate [periplasm] | several | - | - | -
Tetrathionate transport via diffusion extracellular to periplasm | Tetrathionate [extracellular space] <-> Tetrathionate [periplasm] | several | - | - | -
L-threonine transport via diffusion (extracellular to periplasm) | L-Threonine [extracellular space] <-> L-Threonine [periplasm] | several | - | - | -
Trehalose transport via diffusion (extracellular to periplasm) | Trehalose [extracellular space] <-> Trehalose [periplasm] | several | - | - | -
Tetracycline transport via diffusion (extracellular to periplasm) | Tetracycline [extracellular space] <-> Tetracycline [periplasm] | several | - | - | -
UDP-D-glucuronate transport via diffusion (extracellular to periplasm) | UDP-D-glucuronate [extracellular space] <-> UDP-D-glucuronate [periplasm] | several | - | - | -
Uracil transport via diffusion (extracellular to periplasm) | Uracil [extracellular space] <-> Uracil [periplasm] | several | - | - | -
L-valine transport via diffusion (extracellular to periplasm) | L-Valine [extracellular space] <-> L-Valine [periplasm] | several | - | - | -
Xanthine transport via diffusion (extracellular to periplasm) | Xanthine [extracellular space] <-> Xanthine [periplasm] | several | - | - | -
XMP transport via diffusion (extracellular to periplasm) | Xanthosine 5'-phosphate [extracellular space] <-> Xanthosine 5'-phosphate [periplasm] | several | - | - | -
D-xylose transport via diffusion (extracellular to periplasm) | D-Xylose [extracellular space] <-> D-Xylose [periplasm] | several | - | - | -

Genes: k141_110_149, k141_90_33, k141_90_35, k141_52_20, k141_53_110